A KEGG organism pathway
Organism: Exiguobacterium sp. N4-1P (Prokaryotes > Bacteria > Bacilli > Exiguobacterium)
Derived from the reference map by orthology, which does not show that the pathway is active here.
Only part of this genome's gene assignments is listed here.

Reaction sequence 1 (genes listed for only part of it):
Step 1: Malonyl-[acyl-carrier protein] => Malonyl-[acp] methyl ester. Reaction R09543.
Step 2: Malonyl-[acp] methyl ester => 3-Ketoglutaryl-[acp] methyl ester. Malonyl-[acp] methyl ester + Malonyl-[acyl-carrier protein] <=> 3-Ketoglutaryl-[acp] methyl ester + CO2 + Acyl-carrier protein (R10115, EC 2.3.1.179). Catalysed by 3-oxoacyl-[acyl-carrier-protein] synthase II: fabF (A0126_10160).
Step 3: 3-Ketoglutaryl-[acp] methyl ester => 3-Hydroxyglutaryl-[acp] methyl ester. 3-Ketoglutaryl-[acp] methyl ester + NADPH + H+ <=> 3-Hydroxyglutaryl-[acp] methyl ester + NADP+ (R10116, EC 1.1.1.100). Catalysed by 3-oxoacyl-[acyl-carrier protein] reductase: fabG (A0126_09405).
Step 4: 3-Hydroxyglutaryl-[acp] methyl ester => Enoylglutaryl-[acp] methyl ester. 3-Hydroxyglutaryl-[acp] methyl ester <=> Enoylglutaryl-[acp] methyl ester + H2O (R10117, EC 4.2.1.59). Catalysed by 3-hydroxyacyl-[acyl-carrier-protein] dehydratase: fabZ (A0126_12945).
Step 5: Enoylglutaryl-[acp] methyl ester => Glutaryl-[acp] methyl ester. Reaction R10118.
Step 6: Glutaryl-[acp] methyl ester => 3-Ketopimeloyl-[acp] methyl ester. Glutaryl-[acp] methyl ester + Malonyl-[acyl-carrier protein] <=> 3-Ketopimeloyl-[acp] methyl ester + CO2 + Acyl-carrier protein (R10119, EC 2.3.1.179). Catalysed by 3-oxoacyl-[acyl-carrier-protein] synthase II: fabF.
Step 7: 3-Ketopimeloyl-[acp] methyl ester => 3-Hydroxypimeloyl-[acp] methyl ester. 3-Ketopimeloyl-[acp] methyl ester + NADPH + H+ <=> 3-Hydroxypimeloyl-[acp] methyl ester + NADP+ (R10120, EC 1.1.1.100). Catalysed by 3-oxoacyl-[acyl-carrier protein] reductase: fabG.
Step 8: 3-Hydroxypimeloyl-[acp] methyl ester => Enoylpimeloyl-[acp] methyl ester. 3-Hydroxypimeloyl-[acp] methyl ester <=> Enoylpimeloyl-[acp] methyl ester + H2O (R10121, EC 4.2.1.59). Catalysed by 3-hydroxyacyl-[acyl-carrier-protein] dehydratase: fabZ.
Step 9: Enoylpimeloyl-[acp] methyl ester => Pimeloyl-[acyl-carrier protein] methyl ester. Reaction R10122.
Step 10: Pimeloyl-[acyl-carrier protein] methyl ester => Pimeloyl-[acyl-carrier protein]. Reaction R09725.

The pathway described above: Biotin metabolism - Exiguobacterium sp. N4-1P
KEGG pathway exi00780
Class: Metabolism > Metabolism of cofactors and vitamins
